map00770 in an organism or community that the file does not name
Subsystem of Bacillota_E_sp_3 (MetabioinfomicsLab/Sanguineti_2025_code), a genome-scale metabolic model of an organism or community that the file does not name. It holds 3 reactions and 1 gene.

- L-Cysteine + CTP + 4-phosphopantothenate => 2 H+ + PPi + (R)-4'-Phosphopantothenoyl-L-cysteine + CMP in the cytosol. (R)-4'-Phosphopantothenate:L-cysteine ligase (EC 6.3.2.5), encoded by mca_mca_bin_173119_contig_70851_628_1803.
- H+ + (R)-4'-Phosphopantothenoyl-L-cysteine => CO2 + Phosphopantetheine in the cytosol. N-[(R)-4'-Phosphopantothenoyl]-L-cysteine carboxy-lyase (EC 4.1.1.36), encoded by mca_mca_bin_173119_contig_70851_628_1803.
- ATP + L-Cysteine + 4-phosphopantothenate => 2 H+ + AMP + PPi + (R)-4'-Phosphopantothenoyl-L-cysteine in the cytosol. (R)-4'-Phosphopantothenate:L-cysteine ligase (EC 6.3.2.5), encoded by mca_mca_bin_173119_contig_70851_628_1803.